Path2Models BMID000000140466: Phenylpropanoid biosynthesis
Organism: Macaca mulatta
3 reactions and 1 gene.
The model assigns no subsystems; reactions are grouped by the KEGG pathway of their KEGG reaction, so a group may be only a fragment of its pathway. Arrows are two-way because the pipeline did not curate directions.

- 4-hydroxycinnamyl alcohol <=> p-hydroxyphenyl lignin in the intracellular. Donor:hydrogen-peroxide oxidoreductase (EC 1.11.1.21, 1.11.1.7), encoded by PRDX6.
- coniferol <=> guaiacyl lignin in the intracellular. Donor:hydrogen-peroxide oxidoreductase (EC 1.11.1.21, 1.11.1.7), encoded by PRDX6.
- sinapyl alcohol <=> syringal lignin in the intracellular. Donor:hydrogen-peroxide oxidoreductase (EC 1.11.1.21, 1.11.1.7), encoded by PRDX6.